Carbohydrates and related molecules in Mobiluncus curtisii ATCC 43063
Subsystem of EMBL GEMs Mobiluncus curtisii ATCC 43063, a genome-scale metabolic model of Mobiluncus curtisii ATCC 43063. It holds 4 reactions and 2 genes.
The model file names no subsystems; reactions are grouped by the subsystem or pathway that their identifiers have in BiGG, VMH, KEGG or MetaCyc, so a group may be only a fragment of its pathway.

reaction | equation | compartment | EC | gene rule | PMID
ARABRr: Arabinose reductase | L-Arabinose + H+ + NADPH <-> NADP+ + L Arabinitol | cytosol | 1.1.1.2, 1.1.1.21 | HMPREF0573_RS07530 [WP_013189459_1] | -
GNKr: Gluconokinase | ATP + D Gluconate -> 6-Phospho-D-gluconate + ADP + H+ | cytosol | 2.7.1.12 | - | -
INSCR: Inositol catabolic reactions  lumped | ATP + 2-Inosose -> ADP + Dihydroxyacetone phosphate + 2 H+ + Malonate semialdehyde | cytosol | - | - | -
MLTG6: Maltodextrin glucosidase  dextrin | 2 H2O + Dextrin -> 2 D-Glucose | cytosol | - | WP_004008271.1 | -